One subsystem of model.sbml (mishakula-group/BioEMMA_article), a genome-scale metabolic model of an organism or community that the file does not name: 19 reactions and 31 genes.
The model file names no subsystems; reactions are grouped by the subsystem or pathway that their identifiers have in BiGG, VMH, KEGG or MetaCyc, so a group may be only a fragment of its pathway.

1. 2,6-dihydroxypseudooxynicotinehydrolase, EC 3.7.1.-, 3.7.1.19
   H2O + 2,6-Dihydroxypseudooxynicotine <=> H+ + 2,6-Dihydroxypyridine + 4-Methylaminobutyrate  (cytosol)
   Genes: arx:ARZXY2_4560

2. L-Aspartate Oxidase, EC 1.4.3.16
   O2 + L-Aspartate => H2O2 + Iminoaspartate  (cytosol)
   Genes: eco:b2574

3. Quinolinate Synthase, EC 2.5.1.72
   Glycerone-phosphate + Iminoaspartate => 2 H2O + Phosphate + H+ + Quinolinate  (cytosol)
   Genes: eco:b0750 or saga:M5M_19155

4. Nad(P)(+) Transhydrogenase (B-Specific), EC 1.6.1.1, 1.6.1.2, 1.6.1.3
   NAD + NADPH <=> NADH + NADP  (cytosol)
   Genes: eco:b1602 or eco:b3962 or eco:b1603

5. NAD diphosphatase, EC 3.6.1.22, 3.6.1.9
   H2O + NAD => AMP + 2 H+ + Nicotinamide ribonucleotide  (cytosol)
   Genes: mpa:MAP_3299c or eco:b2781 or pmuc:ING2E5A_2393 or eco:b3996

6. Nicotinamide-D-ribonucleotide amidohydrolase, EC 3.5.1.42
   H2O + Nicotinamide ribonucleotide <=> NH3 + Nicotinate ribonucleotide  (cytosol)
   Genes: eco:b2700 or skh:STH12_03958 or panp:PSNIH2_18440

7. Deamino-NAD+ nucleotidohydrolase, EC 3.6.1.22, 3.6.1.9
   H2O + Deamido-NAD <=> AMP + 2 H+ + Nicotinate ribonucleotide  (cytosol)
   Genes: mpa:MAP_3299c or eco:b2781 or pmuc:ING2E5A_2393 or eco:b3996

8. Nicotinate D-ribonucleotide phosphohydrolase, EC 3.1.3.5
   H2O + Nicotinate ribonucleotide => Phosphate + Nicotinate D-ribonucleoside  (cytosol)
   Genes: eco:b4374 or eco:b2744 or bih:BIP78_1623 or eco:b3399 or eco:b0480

9. Nicotinate D-ribonucleoside:orthophosphate ribosyltransferase, EC 2.4.2.1
   Phosphate + Nicotinate D-ribonucleoside <=> H+ + Niacin + Ribose 1-phosphate  (cytosol)
   Genes: eco:b4384

10. Nicotinate Phosphoribosyltransferase, EC 2.4.2.11
   PPi + Nicotinate ribonucleotide <=> PRPP + Niacin  (cytosol)
   Genes: eco:b0931 or aaxa:NCTC10138_01451

11. Nicotinamidase, EC 3.5.1.19, 3.5.1.4
   H2O + Nicotinamide <=> NH3 + Niacin  (cytosol)
   Genes: eco:b1768 or teu:TEU_04895

12. N-Ribosylnicotinamide:orthophosphate ribosyltransferase, EC 2.4.2.1
   Phosphate + N-Ribosylnicotinamide <=> H+ + Nicotinamide + Ribose 1-phosphate  (cytosol)
   Genes: eco:b4384

13. Atp:Nicotinamide-Nucleotide Adenylyltransferase, Nucleus, EC 2.7.7.1, 2.7.7.18
   ATP + Nicotinate ribonucleotide => PPi + Deamido-NAD  (cytosol)
   Genes: eco:b4390 or gdj:Gdia_1083 or eco:b0639

14. Nad(+) Synthetase, EC 6.3.1.5, 6.3.5.1
   ATP + NH3 + Deamido-NAD => NAD + PPi + AMP + 2 H+  (cytosol)
   Genes: eco:b1740

15. ATP:N-ribosylnicotinamide 5'-phosphotransferase, EC 2.7.1.22
   ATP + N-Ribosylnicotinamide <=> ADP + H+ + Nicotinamide ribonucleotide  (cytosol)
   Genes: eco:b4390

16. Nicotinamide ribonucleotide phosphohydrolase, EC 3.1.3.5
   H2O + Nicotinamide ribonucleotide <=> Phosphate + N-Ribosylnicotinamide  (cytosol)
   Genes: eco:b4374 or eco:b2744 or bih:BIP78_1623 or eco:b3399 or eco:b0480

17. N-ribosylnicotinamide ribohydrolase, EC 3.2.2.-, 3.2.2.1
   H2O + N-Ribosylnicotinamide => H+ + Nicotinamide + beta-D-Ribofuranose  (cytosol)
   Genes: mesp:C1M53_16995 or ppe:PEPE_0161

18. Atp:Nicotinamide-Nucleotide Adenylyltransferase, Nucleus, EC 2.7.7.1, 2.7.7.18
   ATP + Nicotinamide ribonucleotide <=> NAD + PPi  (cytosol)
   Genes: eco:b4390 or gdj:Gdia_1083 or eco:b0639

19. Rxnbwi-19.X, EC 2.7.1.23
   ATP + NAD <=> NADP + ADP + H+  (cytosol)
   Genes: eco:b2615

Genes: eco:b4384, eco:b2700, skh:STH12_03958, panp:PSNIH2_18440, eco:b4390, mpa:MAP_3299c, eco:b2781, pmuc:ING2E5A_2393, eco:b3996, eco:b4374, eco:b2744, bih:BIP78_1623, eco:b3399, eco:b0480, arx:ARZXY2_4560, mesp:C1M53_16995, ppe:PEPE_0161, eco:b2574, eco:b0750, saga:M5M_19155, eco:b0931, aaxa:NCTC10138_01451, eco:b1740, eco:b1602, eco:b3962, eco:b1603, gdj:Gdia_1083, eco:b0639, eco:b1768, teu:TEU_04895, eco:b2615

Subsystem: Nicotinate and nicotinamide metabolism